Cardiolipin Biosynthesis CL(i-13:0/a-21:0/i-14:0/i-13:0) (SMP0056385, PW057303)

Organism: Homo sapiens
Category: Disease

Summary:
Cardiolipin (CL) is an important component of the inner mitochondrial membrane where it constitutes about 20% of the total lipid composition. It is essential for the optimal function of numerous enzymes that are involved in mitochondrial energy metabolism. (Wikipedia) Cardiolipin biosynthesis occurs mainly in the mitochondria, but there also exists an alternative synthesis route for CDP-diacylglycerol that takes place in the endoplasmic reticulum. This second route may supplement this pathway. All membrane-localized enzymes are coloured dark green in the image. First, dihydroxyacetone phosphate (or glycerone phosphate) from glycolysis is used by the cytosolic enzyme glycerol-3-phosphate dehydrogenase [NAD(+)] to synthesize sn-glycerol 3-phosphate. Second, the mitochondrial outer membrane enzyme glycerol-3-phosphate acyltransferase esterifies an acyl-group to the sn-1 position of sn-glycerol 3-phosphate to form 1-acyl-sn-glycerol 3-phosphate (lysophosphatidic acid or LPA). Third, the enzyme 1-acyl-sn-glycerol-3-phosphate acyltransferase converts LPA into phosphatidic acid (PA or 1,2-diacyl-sn-glycerol 3-phosphate) by esterifying an acyl-group to the sn-2 position of the glycerol backbone. PA is then transferred to the inner mitochondrial membrane to continue cardiolipin synthesis. Fourth, magnesium-dependent phosphatidate cytidylyltransferase catalyzes the conversion of PA into CDP-diacylglycerol. Fifth, CDP-diacylglycerol--glycerol-3-phosphate 3-phosphatidyltransferase synthesizes phosphatidylglycerophosphate (PGP). Sixth, phosphatidylglycerophosphatase and protein-tyrosine phosphatase dephosphorylates PGP to form phosphatidylglycerol (PG). Last, cardiolipin synthase catalyzes the synthesis of cardiolipin by transferring a phosphatidyl group from a second CDP-diacylglycerol to PG. It requires a divalent metal cation cofactor. Newly synthesized cardiolipins undergo remodeling, a process carried out by the enzyme tafazzin. A mutated tafazzin gene disrupts this post-synthetic remodeling and causes Barth syndrome (BTHS), an X-linked human disease (PMID: 16973164). BTHS patients seem to lack acyl specificity and consequently, many potential cardiolipin species can exist (PMID: 16226238).

Proteins:
Phosphatidate cytidylyltransferase 2 (CDS2, O95674); Cardiolipin synthase (CRLS1, Q9UJA2); CDP-diacylglycerol--glycerol-3-phosphate 3-phosphatidyltransferase, mitochondrial (PGS1, Q32NB8); Glycerol-3-phosphate acyltransferase 1, mitochondrial (GPAM, Q9HCL2); Glycerol-3-phosphate dehydrogenase [NAD(+)], cytoplasmic (GPD1, P21695); Phosphatidylglycerophosphatase and protein-tyrosine phosphatase 1 (PTPMT1, Q8WUK0); 1-acyl-sn-glycerol-3-phosphate acyltransferase epsilon (AGPAT5, Q9NUQ2)

Metabolites:
Anteisoheneicosanoyl-CoA; CDP-DG(i-13:0/a-21:0); CDP-DG(i-14:0/i-13:0); CL(i-13:0/a-21:0/i-14:0/i-13:0); Coenzyme A; Cytidine monophosphate; Cytidine triphosphate; Dihydroxyacetone phosphate; Glycerol 3-phosphate; Hydrogen Ion; Isotridecanoyl-CoA; LPA(i-13:0/0:0); NAD; NADH; PA(i-13:0/a-21:0); PG(i-13:0/a-21:0); PGP(i-13:0/a-21:0); Phosphate; Pyrophosphate; Water

Reactions:
1. NADH + Dihydroxyacetone phosphate + Hydrogen Ion => NAD + Glycerol 3-phosphate; catalysed by Glycerol-3-phosphate dehydrogenase [NAD(+)], cytoplasmic (GPD1)
2. Isotridecanoyl-CoA + Glycerol 3-phosphate => Coenzyme A + LPA(i-13:0/0:0); catalysed by Glycerol-3-phosphate acyltransferase 1, mitochondrial (GPAM)
3. LPA(i-13:0/0:0) + Anteisoheneicosanoyl-CoA => Coenzyme A + PA(i-13:0/a-21:0); catalysed by 1-acyl-sn-glycerol-3-phosphate acyltransferase epsilon (AGPAT5)
4. Cytidine triphosphate + PA(i-13:0/a-21:0) => Pyrophosphate + CDP-DG(i-13:0/a-21:0); catalysed by Phosphatidate cytidylyltransferase 2 (CDS2); EC 2.7.7.41
5. CDP-DG(i-13:0/a-21:0) + Glycerol 3-phosphate => Cytidine monophosphate + PGP(i-13:0/a-21:0); catalysed by CDP-diacylglycerol--glycerol-3-phosphate 3-phosphatidyltransferase, mitochondrial (PGS1); EC 2.7.8.5
6. PGP(i-13:0/a-21:0) + Water => PG(i-13:0/a-21:0) + Phosphate; catalysed by Phosphatidylglycerophosphatase and protein-tyrosine phosphatase 1 (PTPMT1)
7. CDP-DG(i-14:0/i-13:0) + PG(i-13:0/a-21:0) => Cytidine monophosphate + CL(i-13:0/a-21:0/i-14:0/i-13:0); catalysed by Cardiolipin synthase (CRLS1)

Linked pathways:
Glycolysis via Dihydroxyacetone phosphate

References:
PMID 16678169, PMID 21173190, PMID 22409430, PMID 18238778, PMID 16460752, PMID 24549054, PMID 7772607, PMID 14702039, PMID 17974005